One subsystem of Path2Models BMID000000142800, a genome-scale metabolic model of Dehalobacter sp. CF: 5 reactions and 3 genes.
The model assigns no subsystems; reactions are grouped by the KEGG pathway of their KEGG reaction, so a group may be only a fragment of its pathway. Arrows are two-way because the pipeline did not curate directions.

- Thiamin triphosphate + ADP <-> ATP + Thiamine diphosphate in the intracellular. ATP:thiamine-diphosphate phosphotransferase (EC 2.7.4.15, 2.7.6.2), encoded by DCF50_p2177.
- H(+) + AMP + Thiamine diphosphate <-> ATP + Thiamine in the intracellular. ATP:thiamine diphosphotransferase (EC 2.7.6.2), encoded by DCF50_p2177.
- Thiamin triphosphate + H2O <-> H(+) + Thiamine diphosphate + phosphate in the intracellular. Thiamin-triphosphate phosphohydrolase (EC 3.6.1.28), encoded by DCF50_p2177.
- L-cysteine zwitterion + [Enzyme]-cysteine <-> L-alanine zwitterion + [Enzyme]-S-sulfanylcysteine in the intracellular. L-cysteine:[ThiI] sulfurtransferase (EC 2.8.1.7), encoded by DCF50_p455.
- H(+) + pyruvate + D-glyceraldehyde 3-phosphate <-> CO(2) + 1-deoxy-D-xylulose 5-phosphate(2-) in the intracellular. 1-Deoxy-D-xylulose-5-phosphate pyruvate-lyase (carboxylating) (EC 2.2.1.7), encoded by DCF50_p521.

Genes: DCF50_p2177, DCF50_p455, DCF50_p521

Subsystem: Thiamine metabolism